Integrated stress response (ISR) signaling pathway - Bradyrhizobium sp. BWA-3-5
KEGG pathway brab04156
Organism: Bradyrhizobium sp. BWA-3-5 (Prokaryotes > Bacteria > Alphaproteobacteria > Bradyrhizobium)
Genes are placed on KEGG's reference pathway by orthology. The organism may not use every step.
Only part of this genome's gene assignments is listed here.
Class: Cellular Processes > Cell growth and death

Genes
dnaK (RX331_00765): molecular chaperone DnaK [K04043]
groL (RX331_06050): chaperonin GroEL [K04077; EC 5.6.1.7]
groL (RX331_14495): chaperonin GroEL [K04077; EC 5.6.1.7]
